Pyruvate metabolism in Adlercreutzia equolifaciens DSM 19450
Subsystem of 1384484.3 (emmamglass/ProbioticsAndWomensHealth), a genome-scale metabolic model of Adlercreutzia equolifaciens DSM 19450. It holds 9 reactions and 11 genes.
The model file names no subsystems; reactions are grouped by the subsystem or pathway that their identifiers have in BiGG, VMH, KEGG or MetaCyc, so a group may be only a fragment of its pathway.
The model names genes by KEGG entries, such as aeq:AEQU_0607. These are probably homologs, not this organism's own genes.

1. Oxaloacetate Carboxy-Lyase (Pyruvate-Forming), EC 1.1.1.38, 1.1.1.40, 4.1.1.112
   Oxaloacetate + H+ -> CO2 + Pyruvate  (cytosol)
   Genes: aeq:AEQU_0607

2. L-Lactate Dehydrogenase (Ferricytochrome), EC 1.1.2.3
   L-Lactate + 2 Cytochrome c3+ <-> Pyruvate + 2 H+ + 2 Cytochrome c2+  (cytosol)
   Genes: spiu:SPICUR_03650

3. Ppdk, EC 2.7.9.1
   ATP + Phosphate + Pyruvate -> PPi + AMP + Phosphoenolpyruvate + 2 H+  (cytosol)
   Genes: aeq:AEQU_1255

4. 'malic' enzyme, EC 1.1.1.38, 1.1.1.39
   NAD + L-Malate <-> NADH + CO2 + Pyruvate  (cytosol)
   Genes: aeq:AEQU_1364

5. Glyoxalase Ii, EC 3.1.2.6
   (R)-S-Lactoylglutathione + H2O <-> GSH + D-Lactate + H+  (cytosol)
   Genes: aeq:AEQU_1523 or bih:BIP78_0937

6. (R)-S-Lactoylglutathione methylglyoxal-lyase (isomerizing), EC 4.4.1.5
   (R)-S-Lactoylglutathione <-> 2-Oxopropanal + GSH  (cytosol)
   Genes: ele:Elen_2217

7. Acylphosphatase, EC 3.6.1.7
   H2O + Acetylphosphate -> Phosphate + Acetate + H+  (cytosol)
   Genes: phy:AJ81_00470

8. ATP:acetate adenylyltransferase, EC 6.2.1.1
   ATP + Acetate -> Acetyl adenylate + PPi  (cytosol)
   Genes: aeq:AEQU_1118 or rch:RUM_09930 or aeq:AEQU_1111

9. Acetyl Adenylate:Coa Acetyltransferase, EC 6.2.1.1
   CoA + Acetyl adenylate <-> AMP + Acetyl-CoA + H+  (cytosol)
   Genes: aeq:AEQU_1118 or rch:RUM_09930 or aeq:AEQU_1111

Genes: aeq:AEQU_0607, spiu:SPICUR_03650, aeq:AEQU_1255, aeq:AEQU_1118, rch:RUM_09930, aeq:AEQU_1111, aeq:AEQU_1523, bih:BIP78_0937, ele:Elen_2217, aeq:AEQU_1364, phy:AJ81_00470